Pathway: Biosynthesis of cofactors - Mesorhizobium sp. M9A.F.Ca.ET.002.03.1.2 (part 1 of 2)
KEGG pathway mesm01240
Organism: Mesorhizobium sp. M9A.F.Ca.ET.002.03.1.2 (Prokaryotes > Bacteria > Alphaproteobacteria > Mesorhizobium)
Genes are placed on KEGG's reference pathway by orthology. The organism may not use every step.
Class: Pathway map

[Tetrahydrofolate biosynthesis, GTP => THF (module M00126, complete in this genome)]
Step 1: GTP => Formamidopyrimidine nucleoside triphosphate. GTP + H2O <=> Formamidopyrimidine nucleoside triphosphate (R00428, EC 3.5.4.16). Catalysed by GTP cyclohydrolase IA: folE (EJ066_22080).
Step 2: Formamidopyrimidine nucleoside triphosphate => 2,5-Diaminopyrimidine nucleoside triphosphate. Formamidopyrimidine nucleoside triphosphate + H2O <=> 2,5-Diaminopyrimidine nucleoside triphosphate + Formate (R05046, EC 3.5.4.16). Catalysed by GTP cyclohydrolase IA: folE.
Step 3: 2,5-Diaminopyrimidine nucleoside triphosphate <=> 2,5-Diamino-6-(5'-triphosphoryl-3',4'-trihydroxy-2'-oxopentyl)-amino-4-oxopyrimidine (R05048, EC 3.5.4.16). Catalysed by GTP cyclohydrolase IA: folE.
Step 4: 2,5-Diamino-6-(5'-triphosphoryl-3',4'-trihydroxy-2'-oxopentyl)-amino-4-oxopyrimidine => 7,8-Dihydroneopterin 3'-triphosphate. 7,8-Dihydroneopterin 3'-triphosphate + H2O <=> 2,5-Diamino-6-(5'-triphosphoryl-3',4'-trihydroxy-2'-oxopentyl)-amino-4-oxopyrimidine (R04639, EC 3.5.4.16). Catalysed by GTP cyclohydrolase IA: folE.
Step 5: 7,8-Dihydroneopterin 3'-triphosphate => Dihydroneopterin phosphate. Reaction R04638. No gene is listed for this step.
Step 6: Dihydroneopterin phosphate => 7,8-Dihydroneopterin. Reaction R04621. No gene is listed for this step.
- Alternative to steps 5-6: 7,8-Dihydroneopterin 3'-triphosphate => 7,8-Dihydroneopterin. 7,8-Dihydroneopterin 3'-triphosphate + 3 H2O <=> 7,8-Dihydroneopterin + 3 Orthophosphate (R04620, EC 3.1.3.1). Catalysed by alkaline phosphatase D: EJ066_05780.
Step 7: 7,8-Dihydroneopterin => 6-(Hydroxymethyl)-7,8-dihydropterin. 7,8-Dihydroneopterin <=> Glycolaldehyde + 6-(Hydroxymethyl)-7,8-dihydropterin (R03504, EC 4.1.2.25). Catalysed by 7,8-dihydroneopterin aldolase/epimerase/oxygenase: folB (EJ066_22575).
Step 8: 6-(Hydroxymethyl)-7,8-dihydropterin => 6-Hydroxymethyl-7,8-dihydropterin diphosphate. ATP + 6-(Hydroxymethyl)-7,8-dihydropterin <=> AMP + 6-Hydroxymethyl-7,8-dihydropterin diphosphate (R03503, EC 2.7.6.3). Catalysed by 2-amino-4-hydroxy-6-hydroxymethyldihydropteridine diphosphokinase: folK (EJ066_22580).
Step 9: From the product of step 7: 6-(Hydroxymethyl)-7,8-dihydropterin => Dihydropteroate. 6-(Hydroxymethyl)-7,8-dihydropterin + 4-Aminobenzoate <=> Dihydropteroate + H2O (R03066, EC 2.5.1.15). Catalysed by dihydropteroate synthase: folP (EJ066_22570), folP (EJ066_29995).
Step 10: From the product of step 8: 6-Hydroxymethyl-7,8-dihydropterin diphosphate => Dihydropteroate. 6-Hydroxymethyl-7,8-dihydropterin diphosphate + 4-Aminobenzoate <=> Diphosphate + Dihydropteroate (R03067, EC 2.5.1.15). Catalysed by dihydropteroate synthase: folP.
Step 11: Dihydropteroate => Dihydrofolate. ATP + Dihydropteroate + L-Glutamate <=> ADP + Orthophosphate + Dihydrofolate (R02237, EC 6.3.2.12, 6.3.2.17). Catalysed by dihydrofolate synthase / folylpolyglutamate synthase: EJ066_09220.
Step 12: Dihydrofolate <=> Tetrahydrofolate. Tetrahydrofolate + NAD+ <=> Dihydrofolate + NADH + H+ (R00936, EC 1.5.1.3). Catalysed by dihydrofolate reductase: EJ066_26490. Alternatively: Tetrahydrofolate + NADP+ <=> Dihydrofolate + NADPH + H+ (R00939, EC 1.5.1.3). Catalysed by dihydrofolate reductase: EJ066_26490.

[Pyrimidine ribonucleotide biosynthesis, UMP => UDP/UTP,CDP/CTP (module M00052, complete in this genome)]
Step 1: UMP <=> UDP. ATP + UMP <=> ADP + UDP (R00158, EC 2.7.4.22). Catalysed by uridylate kinase: EJ066_23075.
Step 2: UDP <=> UTP. ATP + UDP <=> ADP + UTP (R00156, EC 2.7.4.6). Catalysed by nucleoside-diphosphate kinase: EJ066_13540, EJ066_19325.
Step 3: UTP => CTP. ATP + UTP + Ammonia <=> ADP + Orthophosphate + CTP (R00571, EC 6.3.4.2). Catalysed by CTP synthase: EJ066_23190. Alternatively: ATP + UTP + L-Glutamine + H2O <=> ADP + Orthophosphate + CTP + L-Glutamate (R00573, EC 6.3.4.2). Catalysed by CTP synthase: EJ066_23190.
Step 4: CTP <=> CDP. ATP + CDP <=> ADP + CTP (R00570, EC 2.7.4.6). Catalysed by nucleoside-diphosphate kinase: EJ066_13540, EJ066_19325.

[NAD biosynthesis, aspartate => quinolinate => NAD (module M00115, complete in this genome)]
Step 1: L-Aspartate => Iminoaspartate. L-Aspartate + Oxygen <=> Iminoaspartate + Hydrogen peroxide (R00481, EC 1.4.3.16). Catalysed by L-aspartate oxidase: EJ066_13930.
Step 2: Iminoaspartate => Quinolinate. Quinolinate + 2 H2O + Orthophosphate <=> Iminoaspartate + Glycerone phosphate (R04292, EC 2.5.1.72). Catalysed by quinolinate synthase: nadA (EJ066_13935).
Step 3: Quinolinate => Nicotinate D-ribonucleotide. Nicotinate D-ribonucleotide + Diphosphate + CO2 <=> Quinolinate + 5-Phospho-alpha-D-ribose 1-diphosphate (R03348, EC 2.4.2.19). Catalysed by nicotinate-nucleotide pyrophosphorylase (carboxylating): EJ066_13925.
Step 4: Nicotinate D-ribonucleotide => Deamino-NAD+. ATP + Nicotinate D-ribonucleotide <=> Diphosphate + Deamino-NAD+ (R03005, EC 2.7.7.18). Catalysed by nicotinate-nucleotide adenylyltransferase: EJ066_05405.
Step 5: Deamino-NAD+ => NAD+. ATP + Deamino-NAD+ + Ammonia <=> AMP + Diphosphate + NAD+ (R00189, EC 6.3.1.5). Catalysed by NAD+ synthase: EJ066_22445.

[Coenzyme A biosynthesis, pantothenate => CoA (module M00120, complete in this genome)]
Step 1: Pantothenate => D-4'-Phosphopantothenate. ATP + Pantothenate <=> ADP + D-4'-Phosphopantothenate (R03018, EC 2.7.1.33). Catalysed by type I pantothenate kinase: EJ066_09120.
Step 2: D-4'-Phosphopantothenate => (R)-4'-Phosphopantothenoyl-L-cysteine. CTP + D-4'-Phosphopantothenate + L-Cysteine <=> CMP + Diphosphate + (R)-4'-Phosphopantothenoyl-L-cysteine (R04231, EC 6.3.2.5). Catalysed by phosphopantothenoylcysteine decarboxylase / phosphopantothenate---cysteine ligase: coaBC (EJ066_02405).
Step 3: (R)-4'-Phosphopantothenoyl-L-cysteine => Pantetheine 4'-phosphate. (R)-4'-Phosphopantothenoyl-L-cysteine <=> Pantetheine 4'-phosphate + CO2 (R03269, EC 4.1.1.36). Catalysed by phosphopantothenoylcysteine decarboxylase / phosphopantothenate---cysteine ligase: coaBC.
Step 4: Pantetheine 4'-phosphate => Dephospho-CoA. ATP + Pantetheine 4'-phosphate <=> Diphosphate + Dephospho-CoA (R03035, EC 2.7.7.3). Catalysed by pantetheine-phosphate adenylyltransferase: coaD (EJ066_22770).
Step 5: Dephospho-CoA => CoA. ATP + Dephospho-CoA <=> ADP + CoA (R00130, EC 2.7.1.24). Catalysed by dephospho-CoA kinase: EJ066_07200.

[Biotin biosynthesis, pimeloyl-ACP/CoA => biotin (module M00123, complete in this genome)]
Step 1: Pimeloyl-[acyl-carrier protein] => 8-Amino-7-oxononanoate. Pimeloyl-[acyl-carrier protein] + L-Alanine <=> 8-Amino-7-oxononanoate + Acyl-carrier protein + CO2 (R10124, EC 2.3.1.47). Catalysed by 8-amino-7-oxononanoate synthase: EJ066_13915.
Step 2: New starting compound: Pimeloyl-CoA => 8-Amino-7-oxononanoate. Pimeloyl-CoA + L-Alanine <=> 8-Amino-7-oxononanoate + CoA + CO2 (R03210, EC 2.3.1.47). Catalysed by 8-amino-7-oxononanoate synthase: EJ066_13915.
Step 3: 8-Amino-7-oxononanoate => 7,8-Diaminononanoate. S-Adenosyl-L-methionine + 8-Amino-7-oxononanoate <=> S-Adenosyl-4-methylthio-2-oxobutanoate + 7,8-Diaminononanoate (R03231, EC 2.6.1.62). Catalysed by adenosylmethionine---8-amino-7-oxononanoate aminotransferase: EJ066_13905.
Step 4: 7,8-Diaminononanoate => Dethiobiotin. ATP + 7,8-Diaminononanoate + CO2 <=> ADP + Orthophosphate + Dethiobiotin (R03182, EC 6.3.3.3). Catalysed by dethiobiotin synthetase: bioD (EJ066_13910).
Step 5: Dethiobiotin => Biotin. Dethiobiotin + Sulfur donor + 2 S-Adenosyl-L-methionine + 2 e- + 2 H+ <=> Biotin + 2 L-Methionine + 2 5'-Deoxyadenosine (R01078, EC 2.8.1.6). Catalysed by biotin synthase: bioB (EJ066_13920).

[Molybdenum cofactor biosynthesis, GTP => molybdenum cofactor (module M00880, complete in this genome)]
Step 1: GTP => (8S)-3',8-Cyclo-7,8-dihydroguanosine 5'-triphosphate. GTP + S-Adenosyl-L-methionine + Reduced acceptor <=> (8S)-3',8-Cyclo-7,8-dihydroguanosine 5'-triphosphate + 5'-Deoxyadenosine + L-Methionine + Acceptor (R09394, EC 4.1.99.22). Catalysed by GTP 3',8-cyclase: moaA (EJ066_23510).
Step 2: (8S)-3',8-Cyclo-7,8-dihydroguanosine 5'-triphosphate => Precursor Z. (8S)-3',8-Cyclo-7,8-dihydroguanosine 5'-triphosphate + H2O <=> Precursor Z + Diphosphate (R11372, EC 4.6.1.17). Catalysed by cyclic pyranopterin monophosphate synthase: moaC (EJ066_23155).
Step 3: Precursor Z => Molybdopterin. Precursor Z + 2 Thiocarboxy-[sulfur-carrier protein] <=> Molybdopterin + 2 Sulfur-carrier protein (R09395, EC 2.8.1.12). Catalysed by molybdopterin synthase catalytic subunit: EJ066_19290.
Step 4: Molybdopterin => Adenylated molybdopterin. ATP + Molybdopterin <=> Diphosphate + Adenylated molybdopterin (R09726, EC 2.7.7.75). Catalysed by molybdopterin adenylyltransferase: moaB (EJ066_16175).
Step 5: Adenylated molybdopterin => Molybdoenzyme molybdenum cofactor. Adenylated molybdopterin + Molybdate <=> Molybdoenzyme molybdenum cofactor + AMP + H2O (R09735, EC 2.10.1.1). Catalysed by molybdopterin molybdotransferase: EJ066_23150.

[Adenine ribonucleotide biosynthesis, IMP => ADP,ATP (module M00049, complete in this genome)]
Step 1: IMP => N6-(1,2-Dicarboxyethyl)-AMP. GTP + IMP + L-Aspartate <=> GDP + Orthophosphate + N6-(1,2-Dicarboxyethyl)-AMP (R01135, EC 6.3.4.4). Catalysed by adenylosuccinate synthase: EJ066_04940.
Step 2: N6-(1,2-Dicarboxyethyl)-AMP => AMP. N6-(1,2-Dicarboxyethyl)-AMP <=> Fumarate + AMP (R01083, EC 4.3.2.2). Catalysed by adenylosuccinate lyase: EJ066_21400.
Step 3: AMP => ADP. ATP + AMP <=> 2 ADP (R00127, EC 2.7.4.3). Catalysed by adenylate kinase: EJ066_24185.
Step 4: ADP => ATP. ATP + NDP <=> ADP + Nucleoside triphosphate (R00331, EC 2.7.4.6). Catalysed by nucleoside-diphosphate kinase: EJ066_13540, EJ066_19325.

[C1-unit interconversion, prokaryotes (module M00140, complete in this genome)]
Step 1: Tetrahydrofolate => 5,10-Methylenetetrahydrofolate. 5,10-Methylenetetrahydrofolate + Glycine + H2O <=> Tetrahydrofolate + L-Serine (R00945, EC 2.1.2.1). Catalysed by glycine hydroxymethyltransferase: EJ066_13835, EJ066_20635.
Step 2: 5,10-Methylenetetrahydrofolate <=> 5,10-Methenyltetrahydrofolate. 5,10-Methylenetetrahydrofolate + NADP+ <=> 5,10-Methenyltetrahydrofolate + NADPH (R01220, EC 1.5.1.5). Catalysed by methylenetetrahydrofolate dehydrogenase (NADP+) / methenyltetrahydrofolate cyclohydrolase: EJ066_30745, folD (EJ066_31050).
Step 3: 5,10-Methenyltetrahydrofolate <=> 10-Formyltetrahydrofolate. 5,10-Methenyltetrahydrofolate + H2O <=> 10-Formyltetrahydrofolate + H+ (R01655, EC 3.5.4.9). Catalysed by methylenetetrahydrofolate dehydrogenase (NADP+) / methenyltetrahydrofolate cyclohydrolase: EJ066_30745, folD.
Step 4: 10-Formyltetrahydrofolate => Tetrahydrofolate. Tetrahydrofolate + Formate + ATP <=> ADP + Orthophosphate + 10-Formyltetrahydrofolate (R00943, EC 6.3.4.3). Catalysed by formate--tetrahydrofolate ligase: EJ066_01100.

[Lipoic acid biosynthesis, plants and bacteria, octanoyl-ACP => dihydrolipoyl-E2/H (module M00881, complete in this genome)]
Step 1: Octanoyl-[acp] => [Lipoyl-carrier protein E2]-N6-octanoyl-L-lysine. Octanoyl-[acp] + Lipoyl-carrier protein E2 <=> [Lipoyl-carrier protein E2]-N6-octanoyl-L-lysine + Acyl-carrier protein (R12427, EC 2.3.1.181). Catalysed by lipoyl(octanoyl) transferase: lipB (EJ066_26015).
Step 2: [Lipoyl-carrier protein E2]-N6-octanoyl-L-lysine => Enzyme N6-(dihydrolipoyl)lysine. [Lipoyl-carrier protein E2]-N6-octanoyl-L-lysine + [Fe-S] cluster scaffold protein carrying a [4Fe-4S]2+ cluster + 2 S-Adenosyl-L-methionine + 2 Reduced [2Fe-2S] ferredoxin + 8 H+ <=> Enzyme N6-(dihydrolipoyl)lysine + [Fe-S] cluster scaffold protein + 2 Hydrogen sulfide + 4 Fe2+ + 2 L-Methionine + 2 5'-Deoxyadenosine + 2 Oxidized [2Fe-2S] ferredoxin (R12423, EC 2.8.1.8). Catalysed by lipoyl synthase: lipA (EJ066_23915).
Step 3: From the substrate of step 1: Octanoyl-[acp] => [Glycine cleavage system H]-N6-octanoyl-L-lysine. Octanoyl-[acp] + Glycine cleavage system H <=> [Glycine cleavage system H]-N6-octanoyl-L-lysine + Acyl-carrier protein (R12428, EC 2.3.1.181). Catalysed by lipoyl(octanoyl) transferase: lipB.
Step 4: [Glycine cleavage system H]-N6-octanoyl-L-lysine => Dihydrolipoylprotein. [Glycine cleavage system H]-N6-octanoyl-L-lysine + [Fe-S] cluster scaffold protein carrying a [4Fe-4S]2+ cluster + 2 S-Adenosyl-L-methionine + 2 Reduced [2Fe-2S] ferredoxin + 8 H+ <=> Dihydrolipoylprotein + [Fe-S] cluster scaffold protein + 2 Hydrogen sulfide + 4 Fe2+ + 2 L-Methionine + 2 5'-Deoxyadenosine + 2 Oxidized [2Fe-2S] ferredoxin (R12424, EC 2.8.1.8). Catalysed by lipoyl synthase: lipA.

[Glutathione biosynthesis, glutamate => glutathione (module M00118, complete in this genome)]
Step 1: L-Glutamate => gamma-L-Glutamyl-L-cysteine. ATP + L-Glutamate + L-Cysteine <=> ADP + Orthophosphate + gamma-L-Glutamyl-L-cysteine (R00894, EC 6.3.2.2). Catalysed by glutamate---cysteine ligase: EJ066_30825.
Step 2: gamma-L-Glutamyl-L-cysteine => Glutathione. ATP + gamma-L-Glutamyl-L-cysteine + Glycine <=> ADP + Orthophosphate + Glutathione (R00497, EC 6.3.2.3). Catalysed by glutathione synthase: EJ066_00625, EJ066_07755.

[Heme biosynthesis, plants and bacteria, glutamate => heme (module M00121, partly present)]
Step 1: L-Glutamate => L-Glutamyl-tRNA(Glu). tRNA(Glu) + L-Glutamate + ATP <=> L-Glutamyl-tRNA(Glu) + Diphosphate + AMP (R05578, EC 6.1.1.17). Catalysed by glutamyl-tRNA synthetase: EJ066_22460, EJ066_23135.
Step 2: L-Glutamyl-tRNA(Glu) => (S)-4-Amino-5-oxopentanoate. Reaction R04109. No gene is listed for this step.
Step 3: (S)-4-Amino-5-oxopentanoate => 5-Aminolevulinate. 5-Aminolevulinate <=> (S)-4-Amino-5-oxopentanoate (R02272, EC 5.4.3.8). Catalysed by glutamate-1-semialdehyde 2,1-aminomutase: EJ066_09670, EJ066_13185.
Step 4: 5-Aminolevulinate => Porphobilinogen. 2 5-Aminolevulinate <=> Porphobilinogen + 2 H2O (R00036, EC 4.2.1.24). Catalysed by porphobilinogen synthase: hemB (EJ066_20600).
Step 5: Porphobilinogen => Hydroxymethylbilane. 4 Porphobilinogen + H2O <=> Hydroxymethylbilane + 4 Ammonia (R00084, EC 2.5.1.61). Catalysed by hydroxymethylbilane synthase: EJ066_06260.
Step 6: Hydroxymethylbilane => Uroporphyrinogen III. Hydroxymethylbilane <=> Uroporphyrinogen III + H2O (R03165, EC 4.2.1.75). Catalysed by uroporphyrinogen-III synthase: EJ066_06255.
Step 7: Uroporphyrinogen III => Coproporphyrinogen III. Uroporphyrinogen III <=> Coproporphyrinogen III + 4 CO2 (R03197, EC 4.1.1.37). Catalysed by uroporphyrinogen decarboxylase: EJ066_07180.
Step 8: Coproporphyrinogen III => Protoporphyrinogen IX. Coproporphyrinogen III + Oxygen <=> Protoporphyrinogen IX + 2 CO2 + 2 H2O (R03220, EC 1.3.3.3). Catalysed by coproporphyrinogen III oxidase: EJ066_00975. Alternatively: Coproporphyrinogen III + 2 S-Adenosyl-L-methionine <=> Protoporphyrinogen IX + 2 CO2 + 2 L-Methionine + 2 5'-Deoxyadenosine (R06895, EC 1.3.98.3). Catalysed by oxygen-independent coproporphyrinogen III oxidase: hemN (EJ066_14135), hemN (EJ066_18205).
Step 9: Protoporphyrinogen IX => Protoporphyrin. Protoporphyrinogen IX + 3 Quinone <=> Protoporphyrin + 3 Hydroquinone (R09489, EC 1.3.5.3). Catalysed by menaquinone-dependent protoporphyrinogen oxidase: EJ066_28710. Alternatively: Protoporphyrinogen IX + 3 Acceptor <=> Protoporphyrin + 3 Reduced acceptor (R12605, EC 1.3.99.-). Catalysed by protoporphyrinogen IX oxidase: hemJ (EJ066_07175).
Step 10: Protoporphyrin => Heme. Protoporphyrin + Fe2+ <=> Heme + 2 H+ (R00310, EC 4.98.1.1). Catalysed by protoporphyrin/coproporphyrin ferrochelatase: EJ066_02150.

[Cobalamin biosynthesis, anaerobic, uroporphyrinogen III => sirohydrochlorin => cobyrinate a,c-diamide (module M00924, partly present)]
Step 1: Uroporphyrinogen III => Precorrin 2. 2 S-Adenosyl-L-methionine + Uroporphyrinogen III <=> 2 S-Adenosyl-L-homocysteine + Precorrin 2 (R03194, EC 2.1.1.107). Catalysed by uroporphyrin-III C-methyltransferase / precorrin-2 dehydrogenase / sirohydrochlorin ferrochelatase: cobA (EJ066_02805); uroporphyrin-III C-methyltransferase: cobA (EJ066_26200).
Step 2: Precorrin 2 => Sirohydrochlorin. Precorrin 2 + NAD+ <=> Sirohydrochlorin + NADH + H+ (R03947, EC 1.3.1.76). Catalysed by uroporphyrin-III C-methyltransferase / precorrin-2 dehydrogenase / sirohydrochlorin ferrochelatase: cobA.
Step 3: Sirohydrochlorin => Cobalt-sirohydrochlorin. Reaction R05807. No gene is listed for this step.
Step 4: Cobalt-sirohydrochlorin => Cobalt-factor III. Cobalt-sirohydrochlorin + S-Adenosyl-L-methionine <=> Cobalt-factor III + S-Adenosyl-L-homocysteine (R05808, EC 2.1.1.151). Catalysed by precorrin-2/cobalt-factor-2 C20-methyltransferase: EJ066_26170.
Step 5: Cobalt-factor III => Cobalt-precorrin 4. S-Adenosyl-L-methionine + Cobalt-factor III + Reduced acceptor <=> S-Adenosyl-L-homocysteine + Cobalt-precorrin 4 + Acceptor (R11580, EC 2.1.1.272). Catalysed by precorrin-3B C17-methyltransferase / cobalt-factor III methyltransferase: EJ066_26175.
Step 6: Cobalt-precorrin 4 => Cobalt-precorrin 5A. Cobalt-precorrin 4 + S-Adenosyl-L-methionine <=> Cobalt-precorrin 5A + S-Adenosyl-L-homocysteine (R05810, EC 2.1.1.271). Catalysed by precorrin-4/cobalt-precorrin-4 C11-methyltransferase: cobM (EJ066_26195).
Step 7: Cobalt-precorrin 5A => Cobalt-precorrin 5B. Cobalt-precorrin 5A + H2O <=> Cobalt-precorrin 5B + Acetaldehyde (R07772, EC 3.7.1.12). Catalysed by cobalt-precorrin 5A hydrolase: EJ066_26190.
Step 8: Cobalt-precorrin 5B => Cobalt-precorrin 6. Reaction R07773. No gene is listed for this step.
Step 9: Cobalt-precorrin 6 => Cobalt-dihydro-precorrin 6. Cobalt-precorrin 6 + NADH + H+ <=> Cobalt-dihydro-precorrin 6 + NAD+ (R05812, EC 1.3.1.106). Catalysed by precorrin-6A/cobalt-precorrin-6A reductase: EJ066_26180.
Step 10: Cobalt-dihydro-precorrin 6 => Cobalt-precorrin 7. Cobalt-dihydro-precorrin 6 + S-Adenosyl-L-methionine <=> Cobalt-precorrin 7 + S-Adenosyl-L-homocysteine + CO2 (R07774, EC 2.1.1.196). Catalysed by precorrin-6B C5,15-methyltransferase / cobalt-precorrin-6B C5,C15-methyltransferase: cbiE (EJ066_26185).
Step 11: Cobalt-precorrin 7 => Cobalt-precorrin 8. Cobalt-precorrin 7 + S-Adenosyl-L-methionine <=> Cobalt-precorrin 8 + S-Adenosyl-L-homocysteine (R07775, EC 2.1.1.289). Catalysed by precorrin-6B C5,15-methyltransferase / cobalt-precorrin-6B C5,C15-methyltransferase: cbiE.
Step 12: Cobalt-precorrin 8 <=> Cobyrinate (R05814, EC 5.4.99.60). Catalysed by precorrin-8X/cobalt-precorrin-8 methylmutase: EJ066_26165.
Step 13: Cobyrinate => Cob(II)yrinate a,c diamide. Cobyrinate + 2 L-Glutamine + 2 ATP + 2 H2O <=> Cob(II)yrinate a,c diamide + 2 L-Glutamate + 2 ADP + 2 Orthophosphate (R05815, EC 6.3.5.11). Catalysed by cobyrinic acid a,c-diamide synthase: EJ066_26205.

[Cobalamin biosynthesis, aerobic, uroporphyrinogen III => precorrin 2 => cobyrinate a,c-diamide (module M00925, partly present)]
Step 1: Uroporphyrinogen III => Precorrin 2. Reaction R03194 (cobA), as in step 1 of module M00924.
Step 2: Precorrin 2 => Precorrin 3A. S-Adenosyl-L-methionine + Precorrin 2 <=> S-Adenosyl-L-homocysteine + Precorrin 3A + H+ (R03948, EC 2.1.1.130). Catalysed by precorrin-2/cobalt-factor-2 C20-methyltransferase: EJ066_26170.
Step 3: Precorrin 3A => Precorrin 3B. Reaction R05217. No gene is listed for this step.
Step 4: Precorrin 3B => Precorrin 4. S-Adenosyl-L-methionine + Precorrin 3B <=> S-Adenosyl-L-homocysteine + Precorrin 4 (R05180, EC 2.1.1.131). Catalysed by precorrin-3B C17-methyltransferase / cobalt-factor III methyltransferase: EJ066_26175.
Step 5: Precorrin 4 => Precorrin 5. S-Adenosyl-L-methionine + Precorrin 4 <=> S-Adenosyl-L-homocysteine + Precorrin 5 (R05181, EC 2.1.1.133). Catalysed by precorrin-4/cobalt-precorrin-4 C11-methyltransferase: cobM.
Step 6: Precorrin 5 => Precorrin 6X. Precorrin 6X + Acetate + S-Adenosyl-L-homocysteine <=> Precorrin 5 + S-Adenosyl-L-methionine + H2O (R05219, EC 2.1.1.152). Catalysed by precorrin-6A synthase: EJ066_26500.
Step 7: Precorrin 6X => Precorrin 6Y. Precorrin 6Y + NADP+ <=> Precorrin 6X + NADPH + H+ (R05150, EC 1.3.1.54). Catalysed by precorrin-6A/cobalt-precorrin-6A reductase: EJ066_26180.
Step 8: Precorrin 6Y => Precorrin 8X. 2 S-Adenosyl-L-methionine + Precorrin 6Y <=> 2 S-Adenosyl-L-homocysteine + Precorrin 8X + CO2 (R05149, EC 2.1.1.132). Catalysed by precorrin-6B C5,15-methyltransferase / cobalt-precorrin-6B C5,C15-methyltransferase: cbiE.
Step 9: Precorrin 8X <=> Hydrogenobyrinate (R05177, EC 5.4.99.61). Catalysed by precorrin-8X/cobalt-precorrin-8 methylmutase: EJ066_26165.
Step 10: Hydrogenobyrinate => Hydrogenobyrinate a,c diamide. Hydrogenobyrinate + 2 L-Glutamine + 2 ATP + 2 H2O <=> Hydrogenobyrinate a,c diamide + 2 Orthophosphate + 2 L-Glutamate + 2 ADP (R05224, EC 6.3.5.9). Catalysed by cobyrinic acid a,c-diamide synthase: EJ066_26205.
Step 11: Hydrogenobyrinate a,c diamide => Cob(II)yrinate a,c diamide. Hydrogenobyrinate a,c diamide + Cobalt ion + ATP + H2O <=> Cob(II)yrinate a,c diamide + Orthophosphate + ADP + H+ (R05227, EC 6.6.1.2). Catalysed by cobaltochelatase CobN: EJ066_26155; cobaltochelatase CobS: cobS (EJ066_03880); cobaltochelatase CobT: cobT (EJ066_03875).

[Cobalamin biosynthesis, cobyrinate a,c-diamide => cobalamin (module M00122, partly present)]
Step 1: Cob(II)yrinate a,c diamide => Adenosyl cobyrinate a,c diamide. 2 ATP + 2 Cob(II)yrinate a,c diamide + [Reduced NADPH---hemoprotein reductase] <=> 2 Triphosphate + 2 Adenosyl cobyrinate a,c diamide + [Oxidized NADPH---hemoprotein reductase] (R12184, EC 2.5.1.17). Catalysed by cob(I)alamin adenosyltransferase: EJ066_03545; cob(I)alamin adenosyltransferase: cobO (EJ066_25905).
Step 2: Adenosyl cobyrinate a,c diamide => Adenosyl cobyrinate hexaamide. Adenosyl cobyrinate a,c diamide + 4 L-Glutamine + 4 ATP + 4 H2O <=> Adenosyl cobyrinate hexaamide + 4 L-Glutamate + 4 Orthophosphate + 4 ADP (R05225, EC 6.3.5.10). Catalysed by adenosylcobyric acid synthase: EJ066_25530.
Step 3: Adenosyl cobyrinate hexaamide => Adenosyl cobinamide. ATP + Adenosyl cobyrinate hexaamide + (R)-1-Aminopropan-2-ol <=> ADP + Orthophosphate + Adenosyl cobinamide (R07302, EC 6.3.1.10). Catalysed by cobalamin biosynthesis protein CobC: EJ066_25890; adenosylcobinamide-phosphate synthase: cobD (EJ066_25895).
Step 4: Adenosyl cobinamide => Adenosyl cobinamide phosphate. Adenosyl cobinamide + ATP <=> Adenosyl cobinamide phosphate + ADP (R05221, EC 2.7.1.156). Catalysed by adenosylcobinamide kinase / adenosylcobinamide-phosphate guanylyltransferase: EJ066_25910. Alternatively: Adenosyl cobinamide + GTP <=> Adenosyl cobinamide phosphate + GDP (R06558, EC 2.7.1.156). Catalysed by adenosylcobinamide kinase / adenosylcobinamide-phosphate guanylyltransferase: EJ066_25910.
- Alternative to steps 3-4: Adenosyl cobyrinate hexaamide => Adenosyl cobinamide phosphate. Adenosyl cobyrinate hexaamide + D-1-Aminopropan-2-ol O-phosphate + ATP <=> Adenosyl cobinamide phosphate + ADP + Orthophosphate (R06529, EC 6.3.1.10). Catalysed by cobalamin biosynthesis protein CobC: EJ066_25890; adenosylcobinamide-phosphate synthase: cobD.
Step 5: Adenosyl cobinamide phosphate => Adenosine-GDP-cobinamide. Adenosyl cobinamide phosphate + GTP <=> Adenosine-GDP-cobinamide + Diphosphate (R05222, EC 2.7.7.62). Catalysed by adenosylcobinamide kinase / adenosylcobinamide-phosphate guanylyltransferase: EJ066_25910.
Step 6: New starting compound: Dimethylbenzimidazole => N1-(5-Phospho-alpha-D-ribosyl)-5,6-dimethylbenzimidazole. Nicotinate D-ribonucleotide + Dimethylbenzimidazole <=> Nicotinate + N1-(5-Phospho-alpha-D-ribosyl)-5,6-dimethylbenzimidazole + H+ (R04148, EC 2.4.2.21). Catalysed by nicotinate-nucleotide--dimethylbenzimidazole phosphoribosyltransferase: EJ066_23425, cobT (EJ066_26215).
Step 7: N1-(5-Phospho-alpha-D-ribosyl)-5,6-dimethylbenzimidazole => alpha-Ribazole. Reaction R04594. No gene is listed for this step.
Step 8: Adenosine-GDP-cobinamide + alpha-Ribazole => Cobamide coenzyme. Cobamide coenzyme + GMP <=> Adenosine-GDP-cobinamide + alpha-Ribazole (R05223, EC 2.7.8.26). Catalysed by adenosylcobinamide-GDP ribazoletransferase: cobS (EJ066_26210).

[Riboflavin biosynthesis, plants and bacteria, GTP => riboflavin/FMN/FAD (module M00125, partly present)]
Step 1: GTP => 2,5-Diamino-6-(5-phospho-D-ribosylamino)pyrimidin-4(3H)-one. GTP + 4 H2O <=> Formate + 2,5-Diamino-6-(5-phospho-D-ribosylamino)pyrimidin-4(3H)-one + 2 Orthophosphate (R00425, EC 3.5.4.25). Catalysed by 3,4-dihydroxy 2-butanone 4-phosphate synthase / GTP cyclohydrolase II: ribB (EJ066_16390).
Step 2: 2,5-Diamino-6-(5-phospho-D-ribosylamino)pyrimidin-4(3H)-one => 5-Amino-6-(5'-phosphoribosylamino)uracil. 2,5-Diamino-6-(5-phospho-D-ribosylamino)pyrimidin-4(3H)-one + H2O <=> 5-Amino-6-(5'-phosphoribosylamino)uracil + Ammonia (R03459, EC 3.5.4.26). Catalysed by diaminohydroxyphosphoribosylaminopyrimidine deaminase / 5-amino-6-(5-phosphoribosylamino)uracil reductase: ribD (EJ066_20650).
